EMBL GEMs Halomonas pantelleriensis AAP: Reactions with no subsystem
Organism: Halomonas pantelleriensis AAP
20 reactions and 15 genes.

1. L-alanine dehydrogenase, EC 1.4.1.1
   H+ + NADH + Ammonium + Pyruvate => L-Alanine + H2O + NAD+  (cytosol)
   Genes: WP_089658924.1

2. Biomass reaction
   0.000215957 10-Formyltetrahydrofolate + 0.497466 L-Alanine + 0.000215957 S-Adenosyl-L-methionine + 0.286451 L-Arginine + 0.233442 L-Asparagine + 0.233442 L-Aspartate + 52.4155 ATP + 0.00504062 Calcium + 0.00504062 Chloride + 0.000557809 CoA + 9.68419e-05 Co2+ + 0.129292 CTP + 0.000686609 Cu2+ + 0.0886878 L-Cysteine + 0.0253397 DATP + 0.0261638 DCTP + 0.0261638 DGTP + 0.0253397 DTTP + 0.000215957 FAD + 0.00650293 Fe2+ + 0.00756142 Fe3+ + 0.254849 L-Glutamine + 0.254849 L-Glutamate + 0.59329 Glycine + 0.208303 GTP + 47.0666 H2O + 0.0917461 L-Histidine + 0.281354 L-Isoleucine + 0.189029 Potassium + 0.436303 L-Leucine + 0.332324 L-Lysine + 0.148832 L-Methionine + 0.00840103 Magnesium + 0.000215957 5,10-Methylenetetrahydrofolate + 0.000669178 Mn2+ + 9.68419e-05 Menaquinol 8 + 0.00177318 NAD+ + 0.000432883 NADP+ + 0.179414 L-Phenylalanine + 0.214074 L-Proline + 0.000215957 Pyridoxal 5'-phosphate + 0.000215957 Riboflavin + 0.208977 L-Serine + 0.004201 Sulfate + 0.000215957 5,6,7,8-Tetrahydrofolate + 0.000215957 Thiamine diphosphate + 0.245675 L-Threonine + 0.0550478 L-Tryptophan + 0.133541 L-Tyrosine + 0.0968419 Undecaprenyl-diphospho-N-acetylmuramoyl-(N-acetylglucosamine)-L-ala-D-glu-meso-2,6-diaminopimeloyl-D-ala-D-ala + 0.139553 UTP + 0.409798 L-Valine + 0.000330231 Zinc => 52.2462 ADP + 52.2462 H+ + 52.242 Phosphate + 0.749462 Diphosphate  (cytosol)

3. Alcohol dehydrogenase (ethanol, NADP), EC 1.1.1.71
   Acetaldehyde + H+ + NADPH => Ethanol + NADP+  (cytosol)
   Genes: WP_089656954.1

4. Alcohol dehydrogenase (propanol), EC 1.1.1.202
   NAD+ + 1-Propanol <=> H+ + NADH + Propanal  (cytosol)
   Genes: WP_089657587.1

5. 4 carboxymuconolactone decarboxylase, EC 4.1.1.44
   4-Carboxymuconolactone => CO2 + H+ + 5-Oxo-4,5-dihydrofuran-2-acetate  (cytosol)
   Genes: WP_089659160.1

6. CYSS2, EC 2.5.1.47
   O-Acetyl-L-serine + Thiosulfate => Acetate + S-Sulfo-L-cysteine  (cytosol)
   Genes: WP_089659827.1

7. 3 hydroxyacyl CoA dehydratase  3 hydroxydodecanoyl CoA
   (S)-3-Hydroxydodecanoyl-CoA <=> H2O + Trans Dodec 2 enoyl CoA  (cytosol)
   Genes: WP_089660637.1

8. Glutaredoxin reductase, EC 1.8.4.2
   Glutaredoxin (oxidized) + 2 Reduced glutathione => Glutaredoxin (reduced) + Oxidized glutathione  (cytosol)
   Genes: WP_089656773.1 or WP_089658175.1

9. Glutathione peroxidase
   Oxidized glutathione + 2 H2O <=> 2 Reduced glutathione + Hydrogen peroxide  (extracellular space)
   Genes: WP_089657323.1

10. 3 hydroxyacyl CoA dehydrogenase  acetoacetyl CoA
   Acetoacetyl-CoA + H+ + NADH <=> NAD+ + S 3 Hydroxybutyryl CoA  (cytosol)
   Genes: WP_089656939.1

11. 3 hydroxyacyl CoA dehydratase  3 hydroxybutanoyl CoA
   S 3 Hydroxybutyryl CoA <=> Crotonoyl-CoA + H2O  (cytosol)
   Genes: WP_089660637.1

12. 3-ketoacyl-CoA thiolase, EC 2.3.1.9
   3-Oxohexanoyl-CoA + CoA => Acetyl-CoA + Butanoyl-CoA  (cytosol)
   Genes: WP_089657816.1 or WP_089659356.1 or WP_089660253.1

13. Hydroxymethylglutaryl CoA synthase (ir), EC 2.3.3.10
   Acetoacetyl-CoA + Acetyl-CoA + H2O => CoA + H+ + Hydroxymethylglutaryl CoA  (cytosol)

14. 3-ketoacyl-CoA thiolase, EC 2.3.1.9
   3-Oxooctanoyl-CoA + CoA => Acetyl-CoA + Hexanoyl-CoA (n-C6:0CoA)  (cytosol)
   Genes: WP_089659356.1 or WP_089660253.1

15. 3-ketoacyl-CoA thiolase, EC 2.3.1.9
   3-Oxodecanoyl-CoA + CoA => Acetyl-CoA + Octanoyl-CoA (n-C8:0CoA)  (cytosol)
   Genes: WP_089659356.1 or WP_089660253.1

16. 3-ketoacyl-CoA thiolase, EC 2.3.1.9
   3-Oxododecanoyl-CoA + CoA => Acetyl-CoA + Decanoyl-CoA (n-C10:0CoA)  (cytosol)
   Genes: WP_089659356.1 or WP_089660253.1

17. 3-ketoacyl-CoA thiolase, EC 2.3.1.9
   3-Oxotetradecanoyl-CoA + CoA => Acetyl-CoA + Dodecanoyl-CoA (n-C12:0CoA)  (cytosol)
   Genes: WP_089659356.1 or WP_089660253.1

18. 3-ketoacyl-CoA thiolase, EC 2.3.1.9
   3-Oxohexadecanoyl-CoA + CoA => Acetyl-CoA + Tetradecanoyl-CoA (n-C14:0CoA)  (cytosol)
   Genes: WP_089659356.1 or WP_089660253.1

19. Phosphoglycerate mutase, EC 5.4.2.12
   3-Phospho-D-glycerate <=> D-Glycerate 2-phosphate  (cytosol)
   Genes: WP_089657250.1

20. Succinyldiaminopimelate transaminase, EC 2.6.1.17
   L-Glutamate + N-Succinyl-2-L-amino-6-oxoheptanedioate => 2-Oxoglutarate + N-Succinyl-LL-2,6-diaminoheptanedioate  (cytosol)
   Genes: WP_089657328.1